16bestgem Phytophthora infestans: NAD de novo biosynthesis I (from aspartate)
Organism: Phytophthora infestans
6 reactions and 7 genes.

1. L-aspartate oxidase (L-ASPARTATE-OXID-RXN)
   L-aspartate + dioxygen -> H+ + 2-iminosuccinate + hydrogen peroxide  (cytosol)
   Genes: PITG_16480T0

2. quinolinate synthase (QUINOLINATE-SYNTHA-RXN)
   2-iminosuccinate + glycerone phosphate -> quinolinate + 2 H2O + phosphate  (cytosol)
   Genes: PITG_06783T0

3. Nicotinate-nucleotide:pyrophosphate phosphoribosyltransferase (QUINOPRIBOTRANS-RXN)
   5-phospho-α-D-ribose 1-diphosphate + quinolinate + 2 H+ -> β-nicotinate D-ribonucleotide + diphosphate + CO2  (cytosol)
   Genes: (PITG_19932T0) or (PITG_13991T0)

4. ATP:nicotinamide-nucleotide adenylyltransferase (NICONUCADENYLYLTRAN-RXN)
   β-nicotinate D-ribonucleotide + ATP + H+ -> nicotinate adenine dinucleotide + diphosphate  (cytosol)
   Genes: (PITG_06147T0) or (PITG_03916T0)

5. Deamido-NAD+:L-glutamine amido-ligase (AMP-forming) (NAD-SYNTH-GLN-RXN)
   ATP + nicotinate adenine dinucleotide + L-glutamine + H2O -> H+ + L-glutamate + AMP + diphosphate + NAD+  (cytosol)
   Genes: PITG_05520T0

6. NAD+ synthase (NAD-SYNTH-NH3-RXN)
   ammonium + ATP + nicotinate adenine dinucleotide -> H+ + AMP + diphosphate + NAD+  (cytosol)
   Genes: PITG_05520T0

Genes: PITG_16480T0, PITG_05520T0, PITG_06147T0, PITG_03916T0, PITG_06783T0, PITG_19932T0, PITG_13991T0